Anabaena_sp__PCC_7108_net_KBase_model (jackmeersman/ComputationalBiologyResearch): Geraniol degradation
Organism: Anabaena sp. PCC 7108
4 reactions and 2 genes.
The model file names no subsystems; reactions are grouped by the subsystem or pathway that their identifiers have in BiGG, VMH, KEGG or MetaCyc, so a group may be only a fragment of its pathway.

reaction | equation | compartment | EC | gene rule | PMID
rxn07875_c0: rxn07875 | H2O + NAD + Geranial <-> NADH + 2 H+ + Geranic acid | cytosol_0 | 1.2.1.-, 1.2.1.86 | kb|g.32082.CDS.2730 | -
rxn07876_c0: rxn07876 | H2O + NAD + (R)-(+)-Citronellal <-> NADH + 2 H+ + Citronellate | cytosol_0 | 1.2.1.- | kb|g.32082.CDS.2730 | -
rxn07885_c0: rxn07885 | H2O + NAD + (S)-(-)-Citronellal <-> NADH + 2 H+ + Citronellate | cytosol_0 | 1.2.1.- | kb|g.32082.CDS.2730 | -
rxn07883_c0: 3-hydroxy-5-methylhex-4-enoyl-CoA:NAD+ oxidoreductase | NAD + 3-Hydroxy-5-methylhex-4-enoyl-CoA <-> NADH + H+ + 5-Methyl-3-oxo-4-hexenoyl-CoA | cytosol_0 | 1.1.1.35 | kb|g.32082.CDS.1752 | -